KBase model GCF_000294715.1: genome-scale metabolic model of Bartonella quintana RM-11

The model has 791 reactions, 810 metabolites and 384 genes. Metabolites by compartment: cytosol 765, extracellular space 45.
The model file names no subsystems; reactions are grouped by the subsystem or pathway that their identifiers have in BiGG, VMH, KEGG or MetaCyc, so a group may be only a fragment of its pathway.

Subsystems (reactions, genes):
- Reactions with no subsystem: 174, 134
- Glycerophospholipid metabolism: 84, 9
- Exchange and demand reactions: 46, 0
- Fatty acid biosynthesis: 28, 11
- Purine metabolism: 27, 21
- Pyrimidine metabolism: 26, 24
- Transport: 21, 14
- Porphyrin and chlorophyll metabolism: 21, 4
- Lipopolysaccharide biosynthesis: 18, 8
- Transport, Inner Membrane: 18, 14
- Glycolysis / Gluconeogenesis: 16, 16
- Glycine, serine and threonine metabolism: 15, 11
- Phenylalanine, tyrosine and tryptophan biosynthesis: 15, 8
- Ubiquinone and other terpenoid-quinone biosynthesis: 14, 6
- Arginine and proline metabolism: 13, 8
- Terpenoid backbone biosynthesis: 12, 4
- Pantothenate and CoA biosynthesis: 11, 7
- Alanine, aspartate and glutamate metabolism: 10, 6
- Lipopolysaccharide Biosynthesis / Recycling: 10, 0
- Citrate cycle (TCA cycle): 9, 8
- Riboflavin metabolism: 9, 4
- Folate biosynthesis: 9, 2
- Pentose phosphate pathway: 9, 9
- Nicotinate and nicotinamide metabolism: 9, 5
- Vitamin B6 metabolism: 8, 6
- Lysine biosynthesis: 8, 5
- Peptidoglycan biosynthesis: 7, 3
- Thiamine metabolism: 7, 6
- One carbon pool by folate: 6, 4
- Cysteine and methionine metabolism: 6, 1
- Histidine metabolism: 5, 2
- Valine, leucine and isoleucine biosynthesis: 5, 1
- Valine, leucine and isoleucine degradation: 5, 1
- Streptomycin biosynthesis: 5, 1
- Glyoxylate and dicarboxylate metabolism: 5, 2
- Pyruvate metabolism: 5, 4
- Amino sugar and nucleotide sugar metabolism: 5, 4
- Glutathione metabolism: 4, 6
- Oxidative Phosphorylation: 4, 8
- Cofactor and Prosthetic Group Biosynthesis: 4, 4
- Inorganic Ion Transport and Metabolism: 4, 6
- Carotenoid biosynthesis: 3, 1
- Methane metabolism: 3, 2
- Propanoate metabolism: 3, 1
- D-Glutamine and D-glutamate metabolism: 3, 3
- Naphthalene degradation: 3, 1
- beta-Alanine metabolism: 3, 2
- Fatty Acid Degradation: 3, 0
- Tryptophan metabolism: 3, 0
- Inositol phosphate metabolism: 2, 1
- Carbon fixation in photosynthetic organisms: 2, 2
- superpathway of chorismate metabolism: 2, 1
- Citric Acid Cycle: 2, 4
- D-Alanine metabolism: 2, 1
- Glycerolipid metabolism: 2, 2
- Lipid A-core biosynthesis (E. coli K-12): 2, 0
- Valine, leucine, and isoleucine metabolism: 2, 0
- Caffeine metabolism: 2, 0
- superpathway of (Kdo)2-lipid A biosynthesis: 1, 1
- (aminomethyl)phosphonate degradation: 1, 1
- Polycyclic aromatic hydrocarbon degradation: 1, 1
- Transport, Vacuolar: 1, 0
- Purine and Pyrimidine Biosynthesis: 1, 1
- superpathway of phospholipid biosynthesis I (bacteria): 1, 2
- Peptidoglycan Metabolism: 1, 1
- Pentose and glucuronate interconversions: 1, 1
- superoxide radicals degradation: 1, 1
- Lysine degradation: 1, 0
- Dioxin degradation: 1, 1
- Oxidoreduction of electron transfer metabolites: 1, 14
- ATP biosynthesis: 1, 6
- aerobic respiration I (cytochrome c): 1, 4
- Carbon fixation pathways in prokaryotes: 1, 4
- superpathway of cytosolic glycolysis (plants), pyruvate dehydrogenase and TCA cycle: 1, 2
- Channel-type facilitator: 1, 2
- Nucleotide Metabolism: 1, 1
- superpathway of histidine, purine, and pyrimidine biosynthesis: 1, 1
- Transport, Outer Membrane Porin: 1, 1
- pentose phosphate pathway (oxidative branch) I: 1, 1
- L-lysine biosynthesis I: 1, 0
- Teichoic acid biosynthesis: 1, 0
- Toluene degradation: 1, 0
- Phenylalanine metabolism: 1, 0
- Threonine and Lysine Metabolism: 1, 0
- L-proline biosynthesis II (from arginine): 1, 0
- Synthesis and degradation of ketone bodies: 1, 0
- Nitrogen metabolism: 1, 0
- L-isoleucine degradation I: 1, 0
- Fatty Acid Metabolism: 1, 0
- Transport, extracellular: 1, 0

Biomass reaction GramNegativeBiomass auto biomass: 35.5403 H2O + 40.1102 ATP + 0.00309647 NAD + 0.00309647 NADP + 0.00309647 CoA + 0.00309647 FAD + 0.00309647 Pyridoxal phosphate + 0.00309647 S-Adenosyl-L-methionine + 0.219088 L-Glutamate + 0.00309647 Heme + 0.00309647 Mn2+ + 0.50987 Glycine + 0.00309647 Zn2+ + 0.427934 L-Alanine + 0.135407 GTP + 0.285438 L-Lysine + 0.200831 L-Aspartate + 0.00309647 GSH + 0.00309647 Sulfate + 0.246697 L-Arginine + 0.0841036 CTP + 0.219088 L-Glutamine + 0.179456 L-Serine + 0.00309647 TPP + 0.00309647 Cu2+ + 0.127801 L-Methionine + 0.0908319 UTP + 0.00309647 Ca2+ + 0.0472019 L-Tryptophan + 0.154519 L-Phenylalanine + 0.120677 L-Tyrosine + 0.0761465 L-Cysteine + 0.00309647 Tetrahydrofolate + 0.00309647 Cl- + 0.375389 L-Leucine + 0.0196116 dATP + 0.00309647 Putrescine + 0.0792636 L-Histidine + 0.184355 L-Proline + 0.200831 L-Asparagine + 0.00309647 Co2+ + 0.352233 L-Valine + 0.211073 L-Threonine + 0.00309647 Calomide + 0.00309647 10-Formyltetrahydrofolate + 0.00309647 K+ + 0.00309647 Riboflavin + 0.0124335 dGTP + 0.00309647 Mg + 0.00309647 Spermidine + 0.241799 L-Isoleucine + 0.00309647 5-Methyltetrahydrofolate + 0.0124335 dCTP + 0.0196116 TTP + 0.00309647 Siroheme + 0.0250106 Bactoprenyl diphosphate + 0.00309647 Fe2+ + 0.00309647 fe3 + 0.00309647 ACP + 0.00309647 2-Demethylmenaquinone 8 + 0.0250106 core oligosaccharide lipid A + 0.00309647 Menaquinone 8 + 0.010648 phosphatidylethanolamine dioctadecanoyl + 0.010648 Phosphatidylglycerol dioctadecanoyl + 0.00309647 Ubiquinone-8 + 0.0250106 Peptidoglycan polymer (n subunits) + 0.010648 Diisoheptadecanoylphosphatidylethanolamine + 0.010648 Dianteisoheptadecanoylphosphatidylethanolamine + 0.010648 Diisoheptadecanoylphosphatidylglycerol + 0.010648 Dianteisoheptadecanoylphosphatidylglycerol + 0.010648 Stearoylcardiolipin (B. subtilis) + 0.010648 Isoheptadecanoylcardiolipin (B. subtilis) + 0.010648 Anteisoheptadecanoylcardiolipin (B. subtilis) + Protein biosynthesis + DNA replication + RNA transcription => 40 ADP + 39.9969 Phosphate + 0.484608 PPi + 40 H+ + 0.00309647 Dimethylbenzimidazole + 0.00309647 Cobinamide + Biomass + 0.00309647 apo-ACP + 0.0250106 Peptidoglycan polymer (n-1 subunits)